Basal transcription factors - Saccharolobus solfataricus SARC-B
KEGG pathway ssol03022
Organism: Saccharolobus solfataricus SARC-B (Prokaryotes > Archaea > Thermoproteota > Saccharolobus)
Projected from a reference pathway through KEGG orthologs, so not all of it need apply to this organism.
Class: Genetic Information Processing > Transcription

Genes:
- SULB_1468: transcription initiation factor IIB [K03124]
- SULB_1954: transcription initiation factor IIB family protein [K03124]
- SULB_1960: TATA-box-binding protein [K03120]
- SULB_1286: transcription factor [K03136]
- SULB_1332: ATP-dependent DNA helicase [K10844; EC 5.6.2.3]
- SULB_1577: DEAD/DEAH box helicase [K10844; EC 5.6.2.3]
